Fatty acid elongation in Lactobacillus helveticus
Subsystem of Lactobacillus helveticus strain AJT (Tjmoutinho/Lactobacillus), a genome-scale metabolic model of Lactobacillus helveticus. It holds 6 reactions and 1 gene.
The model file names no subsystems; reactions are grouped by the subsystem or pathway that their identifiers have in BiGG, VMH, KEGG or MetaCyc, so a group may be only a fragment of its pathway.

- Acetyl-CoA + Hexanoyl-CoA <=> CoA + 3-Oxooctanoyl-CoA in the cytosol. Hexanoyl-CoA:acetyl-CoA C-acyltransferase (EC 2.3.1.16), encoded by 1587__SBML_DOT5SBML_DOT__peg_._1337.
- Acetyl-CoA + Octanoyl-CoA <=> CoA + 3-Oxodecanoyl-CoA in the cytosol. Octanoyl-CoA:acetyl-CoA C-acyltransferase (EC 2.3.1.16), encoded by 1587__SBML_DOT5SBML_DOT__peg_._1337.
- Acetyl-CoA + Myristoyl-CoA <=> CoA + 3-Oxopalmitoyl-CoA in the cytosol. myristoyl-CoA:acetylCoA C-myristoyltransferase (EC 2.3.1.155, 2.3.1.16), encoded by 1587__SBML_DOT5SBML_DOT__peg_._1337.
- Acetyl-CoA + Decanoyl-CoA <=> CoA + 3-Oxododecanoyl-CoA in the cytosol. Decanoyl-CoA:acetyl-CoA C-acyltransferase (EC 2.3.1.16), encoded by 1587__SBML_DOT5SBML_DOT__peg_._1337.
- Acetyl-CoA + Butyryl-CoA <=> CoA + 3-Oxohexanoyl-CoA in the cytosol. butanoyl-CoA:acetyl-CoA C-butanoyltransferase (EC 2.3.1.16, 2.3.1.9), encoded by 1587__SBML_DOT5SBML_DOT__peg_._1337 or 1587__SBML_DOT5SBML_DOT__peg_._1337.
- Acetyl-CoA + Lauroyl-CoA <=> CoA + 3-Oxotetradecanoyl-CoA in the cytosol. Lauroyl-CoA:acetyl-CoA C-acyltransferase (EC 2.3.1.16), encoded by 1587__SBML_DOT5SBML_DOT__peg_._1337.